AGORA2 Streptococcus mutans TCI 138: Pyrimidine synthesis
Organism: Streptococcus mutans TCI 138
23 reactions and 28 genes.

1. Carbamoyl-Phosphate Synthase (Glutamine-Hydrolysing), EC 6.3.5.5
   2 ATP + L-glutamine + H2O + Bicarbonate → 2 ADP + Carbamoyl phosphate + L-glutamate + 2 H+ + phosphate  (cytosol)
   Genes: K77_RS0103665 and (K77_RS0103660 or I6L88_RS04960)

2. aspartate carbamoyltransferase, EC 2.1.3.2
   L-aspartate + Carbamoyl phosphate → N-Carbamoyl-L-aspartate + H+ + phosphate  (cytosol)
   Genes: WP_002277671.1 or K77_RS0103655

3. Dihydroorotase, EC 3.5.2.3
   (S)-dihydroorotate + H2O ⇌ N-Carbamoyl-L-aspartate + H+  (cytosol)
   Genes: WP_002265059.1 or K77_RS0105225

4. CTP Synthase (Glutamine), EC 6.3.4.2
   ATP + L-glutamine + H2O + UTP → ADP + CTP + L-glutamate + 2 H+ + phosphate  (cytosol)
   Genes: K77_RS0100425 or (WP_002264885.1 or K77_RS0101355)

5. dihydoorotic acid dehydrogenase (quinone8), EC 1.3.5.2
   (S)-dihydroorotate + Ubiquinone-8 → Orotate + Ubiquinol-8  (cytosol)
   Genes: (K77_RS0105275 or K77_RS0102515) and (K77_RS0105280 or WP_002277713.1)

6. Orotidine-5-phosphate pyrophosphate phosphoribosyltransferase, EC 2.4.2.10
   Orotate + 5-Phospho-alpha-D-ribose 1-diphosphate → Orotidine 5-phosphate + Diphosphate  (cytosol)
   Genes: (WP_002265562.1 or K77_RS0105265) or (K77_RS0100185 or purF)

7. Orotidine-5-Phosphate Decarboxylase, EC 4.1.1.23
   H+ + Orotidine 5-phosphate → CO2 + UMP  (cytosol)
   Genes: WP_002277715.1 or K77_RS0105270

8. dihydroorotic acid (menaquinone-8), EC 1.3.5.2
   (S)-dihydroorotate + Menaquinone 8 → Menaquinol 8 + Orotate  (cytosol)
   Genes: (K77_RS0105275 or K77_RS0102515) and (K77_RS0105280 or WP_002277713.1)

9. Uridine Kinase (ATP:Uridine), EC 2.7.1.213, 2.7.1.48
   ATP + Uridine → ADP + H+ + UMP  (cytosol)
   Genes: K77_RS0105800 or WP_002262709.1

10. cytidine kinase (dCTP:Cytidine), EC 2.7.1.48
   Cytidine + dCTP → CMP + dCDP + H+  (cytosol)
   Genes: K77_RS0105800

11. cytidine kinase (dUTP:Cytidine), EC 2.7.1.48
   Cytidine + dUTP → CMP + dUDP + H+  (cytosol)
   Genes: K77_RS0105800

12. cytidine kinase (dATP:Cytidine), EC 2.7.1.48
   Cytidine + dATP → CMP + dADP + H+  (cytosol)
   Genes: K77_RS0105800

13. cytidine kinase (dGTP:Cytidine), EC 2.7.1.48
   Cytidine + dGTP → CMP + dGDP + H+  (cytosol)
   Genes: K77_RS0105800

14. cytidine kinase (dTTP:Cytidine), EC 2.7.1.48
   Cytidine + dTTP → CMP + dTDP + H+  (cytosol)
   Genes: K77_RS0105800

15. uridine kinase (GTP:Uridine), EC 2.7.1.48
   GTP + Uridine → GDP + H+ + UMP  (cytosol)
   Genes: K77_RS0105800 or WP_002262709.1

16. uridine kinase (ITP:Uridine), EC 2.7.1.48
   ITP(3-) + Uridine → H+ + IDP(3-) + UMP  (cytosol)
   Genes: K77_RS0105800 or WP_002262709.1

17. uridine kinase (UTP:Uridine), EC 2.7.1.48
   Uridine + UTP → H+ + UDP + UMP  (cytosol)
   Genes: K77_RS0105800

18. uridine kinase (dCTP:Uridine), EC 2.7.1.48
   dCTP + Uridine → dCDP + H+ + UMP  (cytosol)
   Genes: K77_RS0105800

19. uridine kinase (dUTP:Uridine), EC 2.7.1.48
   dUTP + Uridine → dUDP + H+ + UMP  (cytosol)
   Genes: K77_RS0105800

20. uridine kinase (dATP:Uridine), EC 2.7.1.48
   dATP + Uridine → dADP + H+ + UMP  (cytosol)
   Genes: K77_RS0105800

21. uridine kinase (dGTP:Uridine), EC 2.7.1.48
   dGTP + Uridine → dGDP + H+ + UMP  (cytosol)
   Genes: K77_RS0105800

22. uridine kinase (dTTP:Uridine), EC 2.7.1.48
   dTTP + Uridine → dTDP + H+ + UMP  (cytosol)
   Genes: K77_RS0105800

23. yUMP synthetase, EC 4.2.1.70
   alpha-D-Ribose 5-phosphate + uracil ⇌ H2O + Pseudouridine 5-phosphate  (cytosol)
   Genes: (K77_RS0100385 and K77_RS0104920) or unknown genes and K77_RS0103635 and K77_RS0102700 and (K77_RS0107290 or WP_019804417.1) and unknown gene)

Genes: WP_002277671.1, K77_RS0103655, K77_RS0103665, K77_RS0103660, I6L88_RS04960, K77_RS0100425, WP_002264885.1, K77_RS0101355, K77_RS0105275, K77_RS0102515, K77_RS0105280, WP_002277713.1, WP_002265059.1, K77_RS0105225, WP_002277715.1, K77_RS0105270, WP_002265562.1, K77_RS0105265, K77_RS0100185, purF, K77_RS0105800, WP_002262709.1, K77_RS0100385, K77_RS0104920, K77_RS0103635, K77_RS0102700, K77_RS0107290, WP_019804417.1